# Streptomycin biosynthesis - Pantoea sp. PSNIH1
KEGG pathway pant00521
Organism: Pantoea sp. PSNIH1 (Prokaryotes > Bacteria > Enterobacteria > Pantoea)
Derived from the reference map by orthology, which does not show that the pathway is active here.
Class: Metabolism > Biosynthesis of other secondary metabolites

[dTDP-L-Rha biosynthesis, Glc-1P => dTDP-L-Rha (module M00793, complete in this genome)]
Step 1: D-Glucose 1-phosphate => dTDP-glucose. dTTP + D-Glucose 1-phosphate <=> Diphosphate + dTDP-glucose (R02328, EC 2.7.7.24). Catalysed by glucose-1-phosphate thymidylyltransferase: PSNIH1_06295, PSNIH1_15930.
Step 2: dTDP-glucose => dTDP-4-oxo-6-deoxy-D-glucose. dTDP-glucose <=> dTDP-4-oxo-6-deoxy-D-glucose + H2O (R06513, EC 4.2.1.46). Catalysed by dTDP-glucose 4,6-dehydratase: PSNIH1_06290, PSNIH1_15940.
Step 3: dTDP-4-oxo-6-deoxy-D-glucose <=> dTDP-4-dehydro-beta-L-rhamnose (R06514, EC 5.1.3.13). Catalysed by dTDP-4-dehydrorhamnose 3,5-epimerase: PSNIH1_15925.
Step 4: dTDP-4-dehydro-beta-L-rhamnose => dTDP-L-rhamnose. dTDP-L-rhamnose + NADP+ <=> dTDP-4-dehydro-beta-L-rhamnose + NADPH + H+ (R02777, EC 1.1.1.133). Catalysed by dTDP-4-dehydrorhamnose reductase: PSNIH1_15935.

[Further reactions]
  D-Glucose 1-phosphate <=> D-Glucose 6-phosphate (R08639, EC 5.4.2.2). Catalysed by phosphoglucomutase: PSNIH1_10260.
  1D-myo-Inositol 3-phosphate => myo-Inositol. 1D-myo-Inositol 3-phosphate + H2O <=> myo-Inositol + Orthophosphate (R01187, EC 3.1.3.25). Catalysed by myo-inositol-1(or 4)-monophosphatase: PSNIH1_01405, PSNIH1_09410, PSNIH1_p01205.
  myo-Inositol => 2,4,6/3,5-Pentahydroxycyclohexanone. myo-Inositol + NAD+ <=> 2,4,6/3,5-Pentahydroxycyclohexanone + NADH + H+ (R01183, EC 1.1.1.18). Catalysed by myo-inositol 2-dehydrogenase / D-chiro-inositol 1-dehydrogenase: PSNIH1_04765, PSNIH1_p00725.
  D-Glucose => D-Glucose 6-phosphate. ATP + D-Glucose <=> ADP + D-Glucose 6-phosphate (R00299, EC 2.7.1.2). Catalysed by glucokinase: glk (PSNIH1_00850).

[Modules complete in this genome]
  dTDP-L-Rha biosynthesis, Glc-1P => dTDP-L-Rha (M00793)
